One subsystem of Andres (Talon-Jost/SynCom), a genome-scale metabolic model of an organism or community that the file does not name: 3 reactions and 4 genes.

reaction | equation | compartment | EC | gene rule | PMID
L-phenylalanine:pyruvate aminotransferase | Pyruvate + L-Phenylalanine ⇌ L-Alanine + Phenylpyruvate | cytosol | 2.6.1.58 | - | -
L-tyrosine:pyruvate aminotransferase | Pyruvate + L-Tyrosine ⇌ L-Alanine + p-hydroxyphenylpyruvate | cytosol | 2.6.1.58 | - | -
L-Phenylalanine:2-oxoglutarate aminotransferase | 2-Oxoglutarate + L-Phenylalanine ⇌ L-Glutamate + Phenylpyruvate | cytosol | 2.6.1.57 | gnl_DSMZ_unitig_0_quiver_consensus_1770582_1769404 or gnl_DSMZ_unitig_0_quiver_consensus_2192522_2191335 or gnl_DSMZ_unitig_0_quiver_consensus_2870166_2871335 or gnl_DSMZ_unitig_0_quiver_consensus_5785634_5786785 | -

Subsystem: L-homophenylalanine biosynthesis